Path2Models BMID000000140906: Tetracycline biosynthesis
Organism: Corynebacterium diphtheriae (strain CDCE 8392)
1 reaction and 2 genes.
The model assigns no subsystems; reactions are grouped by the KEGG pathway of their KEGG reaction, so a group may be only a fragment of its pathway. Arrows are two-way because the pipeline did not curate directions.

reaction | equation | compartment | EC | gene rule | PMID
Acetyl-CoA:carbon-dioxide ligase (ADP-forming) | H(+) + malonyl-CoA(5-) + ADP + phosphate <-> acetyl-CoA(4-) + ATP + bicarbonate | intracellular | 6.4.1.2 | CDCE8392_0723 or CDCE8392_0597 | -